bin22.fa_assembly.RAST.mdl (vicru93/Community-scale-metabolic-modelling-in-AD): Cell Envelope Biosynthesis
Organism: an organism or community that the file does not name
4 reactions and 5 genes.
The model file names no subsystems; reactions are grouped by the subsystem or pathway that their identifiers have in BiGG, VMH, KEGG or MetaCyc, so a group may be only a fragment of its pathway.

- ATP + ACP + hexadecenoate => PPi + AMP + 2 H+ + Hexadecenoyl-ACP in the cytosol. acyl-[acyl-carrier-protein] synthetase  (n-C16:1) (EC 6.2.1.20), encoded by bin22.fa_assembly.RAST.CDS.1785_mRNA and bin22.fa_assembly.RAST.CDS.1785.
- ATP + ddca + ACP => PPi + AMP + H+ + Dodecanoyl-ACP in the cytosol. laurate-[acyl-carrier-protein] ligase (EC 6.2.1.20), encoded by bin22.fa_assembly.RAST.CDS.1785_mRNA and bin22.fa_assembly.RAST.CDS.1785.
- ATP + ACP + tetradecenoate => PPi + AMP + 2 H+ + Tetradecenoyl-ACP in the cytosol. acyl-[acyl-carrier-protein] synthetase  (n-C14:1) (EC 6.2.1.20), encoded by bin22.fa_assembly.RAST.CDS.1785_mRNA and bin22.fa_assembly.RAST.CDS.1785.
- NADH + H+ + trans-octadec-2-enoyl-[acyl-carrier protein] <=> NAD + Octadecanoyl-ACP in the cytosol. enoyl-[acyl-carrier-protein] reductase (NADH) (n-C18:0) (EC 1.3.1.9), encoded by (bin22.fa_assembly.RAST.CDS.1027_mRNA and bin22.fa_assembly.RAST.CDS.1027) or bin22.fa_assembly.RAST.CDS.213.

Genes: bin22.fa_assembly.RAST.CDS.1785_mRNA, bin22.fa_assembly.RAST.CDS.1785, bin22.fa_assembly.RAST.CDS.1027_mRNA, bin22.fa_assembly.RAST.CDS.1027, bin22.fa_assembly.RAST.CDS.213